Escherichia_coli_str_K_12_substr_MG1655.mat&Lactobacillus_plantarum_JDM1.mat (Aruldoss-Immanuel/Community_model): Transport, extracellular (part 2 of 4)
Organism: Escherichia coli
413 reactions and 408 genes.

110. D-glucose transport via PEP:Pyr PTS (GLCpts_org1)
   D-glucose [unknownCompartment3] + Phosphoenolpyruvate [unknownCompartment1] → D-Glucose 6-phosphate [unknownCompartment1] + pyruvate [unknownCompartment1]
   Genes: (511145.12.peg.1144_org1 and 511145.12.peg.2481_org1 and 511145.12.peg.2510_org1 and 511145.12.peg.2511_org1) or (511145.12.peg.1144_org1 and 511145.12.peg.2511_org1 and 511145.12.peg.4069_org1) or 511145.12.peg.1692_org1 or (511145.12.peg.3804_org1 and 511145.12.peg.3805_org1) or (511145.12.peg.3804_org1 and 511145.12.peg.3805_org1)

111. L-glutamine transport via ABC system (GLNabc_org1)
   ATP [unknownCompartment1] + L-glutamine [unknownCompartment3] + H2O [unknownCompartment1] → ADP [unknownCompartment1] + L-glutamine [unknownCompartment1] + H+ [unknownCompartment1] + phosphate [unknownCompartment1]
   Genes: 511145.12.peg.838_org1

112. L-glutamate transport via ABC system (GLUabc_org1)
   ATP [unknownCompartment1] + L-glutamate(1-) [unknownCompartment3] + H2O [unknownCompartment1] → ADP [unknownCompartment1] + L-glutamate(1-) [unknownCompartment1] + H+ [unknownCompartment1] + phosphate [unknownCompartment1]
   Genes: 511145.12.peg.3368_org1 and 511145.12.peg.3369_org1 and 511145.12.peg.3370_org1 and 511145.12.peg.683_org1 and 511145.12.peg.684_org1 and 511145.12.peg.685_org1 and 511145.12.peg.686_org1

113. 4-aminobutyrate/glutamate antiport (GLUABUTt7_org1)
   4-Aminobutanoate [unknownCompartment1] + L-glutamate(1-) [unknownCompartment3] ⇌ 4-Aminobutanoate [unknownCompartment3] + L-glutamate(1-) [unknownCompartment1]
   Genes: 511145.12.peg.1559_org1

114. 4-aminobutyrate reversible transport in via proton symport, irreversible (ABUTt2_org1)
   4-Aminobutanoate [unknownCompartment3] + H+ [unknownCompartment3] → 4-Aminobutanoate [unknownCompartment1] + H+ [unknownCompartment1]
   Genes: 511145.12.peg.2755_org1

115. L-glutamate transport via proton symport, reversible (GLUt2r_org1)
   L-glutamate(1-) [unknownCompartment3] + H+ [unknownCompartment3] ⇌ L-glutamate(1-) [unknownCompartment1] + H+ [unknownCompartment1]
   Genes: 511145.12.peg.4201_org1

116. Glycyl-L-asparagine transport via ABC system (GLYASNabc_org1)
   ATP [unknownCompartment1] + Glycyl-L-asparagine [unknownCompartment3] + H2O [unknownCompartment1] → ADP [unknownCompartment1] + Glycyl-L-asparagine [unknownCompartment1] + H+ [unknownCompartment1] + phosphate [unknownCompartment1]
   Genes: (511145.12.peg.1293_org1 and 511145.12.peg.1295_org1 and 511145.12.peg.1296_org1 and 511145.12.peg.1297_org1) or 511145.12.peg.1554_org1 or 511145.12.peg.2267_org1 or 511145.12.peg.3657_org1 or 511145.12.peg.463_org1 or 511145.12.peg.857_org1

117. Glycyl-L-aspartate transport via ABC system (GLYASPabc_org1)
   ATP [unknownCompartment1] + Glycyl-L-aspartate [unknownCompartment3] + H2O [unknownCompartment1] → ADP [unknownCompartment1] + Glycyl-L-aspartate [unknownCompartment1] + H+ [unknownCompartment1] + phosphate [unknownCompartment1]
   Genes: (511145.12.peg.1293_org1 and 511145.12.peg.1295_org1 and 511145.12.peg.1296_org1 and 511145.12.peg.1297_org1) or 511145.12.peg.1554_org1 or 511145.12.peg.2267_org1 or 511145.12.peg.3657_org1 or 511145.12.peg.463_org1 or 511145.12.peg.857_org1

118. Glycine betaine transport via ABC system (GLYBabc_org1)
   ATP [unknownCompartment1] + glycine betaine [unknownCompartment3] + H2O [unknownCompartment1] → ADP [unknownCompartment1] + glycine betaine [unknownCompartment1] + H+ [unknownCompartment1] + phosphate [unknownCompartment1]
   Genes: 511145.12.peg.2769_org1 and 511145.12.peg.2771_org1

119. Glycine betaine transport via proton symport, reversible (GLYBt2r_org1)
   glycine betaine [unknownCompartment3] + H+ [unknownCompartment3] ⇌ glycine betaine [unknownCompartment1] + H+ [unknownCompartment1]
   Genes: 511145.12.peg.1877_org1

120. sn-Glycerol 3-phosphate transport via ABC system (GLYC3Pabc_org1)
   ATP [unknownCompartment1] + Glycerol 3-phosphate [unknownCompartment3] + H2O [unknownCompartment1] → ADP [unknownCompartment1] + Glycerol 3-phosphate [unknownCompartment1] + H+ [unknownCompartment1] + phosphate [unknownCompartment1]
   Genes: 511145.12.peg.3547_org1 and 511145.12.peg.3548_org1 and 511145.12.peg.3549_org1 and 511145.12.peg.3550_org1

121. glycerol-3-phosphate transport in via proton symport (GLYC3Pt_org1)
   Glycerol 3-phosphate [unknownCompartment3] + H+ [unknownCompartment3] ⇌ Glycerol 3-phosphate [unknownCompartment1] + H+ [unknownCompartment1]
   Genes: 511145.12.peg.2329_org1

122. glycolate transport via proton symport, reversible (GLYCLTt2r_org1)
   glycolate [unknownCompartment3] + H+ [unknownCompartment3] ⇌ glycolate [unknownCompartment1] + H+ [unknownCompartment1]
   Genes: 511145.12.peg.3069_org1

123. Gly-Cys ABC transporter (GLYCYSabc_org1)
   ATP [unknownCompartment1] + Gly-Cys [unknownCompartment3] + H2O [unknownCompartment1] → ADP [unknownCompartment1] + Gly-Cys [unknownCompartment1] + H+ [unknownCompartment1] + phosphate [unknownCompartment1]
   Genes: (511145.12.peg.1293_org1 and 511145.12.peg.1295_org1 and 511145.12.peg.1296_org1 and 511145.12.peg.1297_org1) or 511145.12.peg.1554_org1 or 511145.12.peg.2267_org1 or 511145.12.peg.3657_org1 or 511145.12.peg.463_org1 or 511145.12.peg.857_org1

124. Glycerol Transport via Channel (GLYCt_org1)
   Glycerol [unknownCompartment1] ⇌ Glycerol [unknownCompartment3]
   Genes: 511145.12.peg.4044_org1

125. Glycyl-L-glutamine transport via ABC system (GLYGLNabc_org1)
   ATP [unknownCompartment1] + Glycyl-L-glutamine [unknownCompartment3] + H2O [unknownCompartment1] → ADP [unknownCompartment1] + Glycyl-L-glutamine [unknownCompartment1] + H+ [unknownCompartment1] + phosphate [unknownCompartment1]
   Genes: (511145.12.peg.1293_org1 and 511145.12.peg.1295_org1 and 511145.12.peg.1296_org1 and 511145.12.peg.1297_org1) or 511145.12.peg.1554_org1 or 511145.12.peg.2267_org1 or 511145.12.peg.3657_org1 or 511145.12.peg.463_org1 or 511145.12.peg.857_org1

126. Glycyl-L-glutamate transport via ABC system (GLYGLUabc_org1)
   ATP [unknownCompartment1] + Glycyl-L-glutamate [unknownCompartment3] + H2O [unknownCompartment1] → ADP [unknownCompartment1] + Glycyl-L-glutamate [unknownCompartment1] + H+ [unknownCompartment1] + phosphate [unknownCompartment1]
   Genes: (511145.12.peg.1293_org1 and 511145.12.peg.1295_org1 and 511145.12.peg.1296_org1 and 511145.12.peg.1297_org1) or 511145.12.peg.1554_org1 or 511145.12.peg.2267_org1 or 511145.12.peg.3657_org1 or 511145.12.peg.463_org1 or 511145.12.peg.857_org1

127. Transport of Glycylleucine by the Apical Pept1 Amino Acid Transporters (GLYLEUPEPT1tc_org1)
   Glycylleucine [unknownCompartment3] + H+ [unknownCompartment3] → Glycylleucine [unknownCompartment1] + H+ [unknownCompartment1]
   Genes: (511145.12.peg.1293_org1 and 511145.12.peg.1295_org1 and 511145.12.peg.1296_org1 and 511145.12.peg.1297_org1) or 511145.12.peg.1554_org1 or 511145.12.peg.2267_org1 or 511145.12.peg.3657_org1 or 511145.12.peg.463_org1 or 511145.12.peg.857_org1

128. Glycyl-L-methionine transport via ABC system (GLYMETabc_org1)
   ATP [unknownCompartment1] + Glycyl-L-methionine [unknownCompartment3] + H2O [unknownCompartment1] → ADP [unknownCompartment1] + Glycyl-L-methionine [unknownCompartment1] + H+ [unknownCompartment1] + phosphate [unknownCompartment1]
   Genes: (511145.12.peg.1293_org1 and 511145.12.peg.1295_org1 and 511145.12.peg.1296_org1 and 511145.12.peg.1297_org1) or 511145.12.peg.1554_org1 or 511145.12.peg.2267_org1 or 511145.12.peg.3657_org1 or 511145.12.peg.463_org1 or 511145.12.peg.857_org1

129. Glycyl-L-phenylalanine transport via ABC system (GLYPHEabc_org1)
   ATP [unknownCompartment1] + Glycylphenylalanine [unknownCompartment3] + H2O [unknownCompartment1] → ADP [unknownCompartment1] + Glycylphenylalanine [unknownCompartment1] + H+ [unknownCompartment1] + phosphate [unknownCompartment1]
   Genes: (511145.12.peg.1293_org1 and 511145.12.peg.1295_org1 and 511145.12.peg.1296_org1 and 511145.12.peg.1297_org1) or 511145.12.peg.1554_org1 or 511145.12.peg.2267_org1 or 511145.12.peg.3657_org1 or 511145.12.peg.463_org1 or 511145.12.peg.857_org1

130. Glycyl-L-proline transport via ABC system (GLYPROabc_org1)
   ATP [unknownCompartment1] + Glycylproline [unknownCompartment3] + H2O [unknownCompartment1] → ADP [unknownCompartment1] + Glycylproline [unknownCompartment1] + H+ [unknownCompartment1] + phosphate [unknownCompartment1]
   Genes: (511145.12.peg.1293_org1 and 511145.12.peg.1295_org1 and 511145.12.peg.1296_org1 and 511145.12.peg.1297_org1) or 511145.12.peg.1554_org1 or 511145.12.peg.2267_org1 or 511145.12.peg.3657_org1 or 511145.12.peg.463_org1 or 511145.12.peg.857_org1

131. Glycyl-L-tyrosine transport via ABC system (GLYTYRabc_org1)
   ATP [unknownCompartment1] + Glycyl-L-tyrosine [unknownCompartment3] + H2O [unknownCompartment1] → ADP [unknownCompartment1] + Glycyl-L-tyrosine [unknownCompartment1] + H+ [unknownCompartment1] + phosphate [unknownCompartment1]
   Genes: (511145.12.peg.1293_org1 and 511145.12.peg.1295_org1 and 511145.12.peg.1296_org1 and 511145.12.peg.1297_org1) or 511145.12.peg.1554_org1 or 511145.12.peg.2267_org1 or 511145.12.peg.3657_org1 or 511145.12.peg.463_org1 or 511145.12.peg.857_org1

132. Glycine Reversible Transport via Proton Symport (GLYt2r_org1)
   Glycine [unknownCompartment3] + H+ [unknownCompartment3] ⇌ Glycine [unknownCompartment1] + H+ [unknownCompartment1]
   Genes: 511145.12.peg.1877_org1 or 511145.12.peg.4340_org1 or 511145.12.peg.6_org1

133. Guanosine Transport in via Proton Symport Reversible (GSNt2r_org1)
   Guanosine [unknownCompartment3] + H+ [unknownCompartment3] ⇌ Guanosine [unknownCompartment1] + H+ [unknownCompartment1]
   Genes: 511145.12.peg.3060_org1

134. H2O Transport via Diffusion (H2Ot_org1)
   H2O [unknownCompartment3] ⇌ H2O [unknownCompartment1]

135. h2s transport (diffusion) (H2St_org1)
   Hydrogen sulfide [unknownCompartment3] ⇌ Hydrogen sulfide [unknownCompartment1]

136. hydrogen transport (H2td_org1)
   Hydrogen [unknownCompartment1] ⇌ Hydrogen [unknownCompartment3]

137. Hexadecanoate transport via proton symport (HDCAt2_org1)
   H+ [unknownCompartment3] + Hexadecanoate (n-C16:0) [unknownCompartment3] → H+ [unknownCompartment1] + Hexadecanoate (n-C16:0) [unknownCompartment1]
   Genes: 511145.12.peg.2440_org1

138. Fatty Acid Transport via Diffusion (HDCAtr_org1)
   Hexadecanoate (n-C16:0) [unknownCompartment3] ⇌ Hexadecanoate (n-C16:0) [unknownCompartment1]

139. hexanesulfonate transport via ABC system (HEXSabc_org1)
   ATP [unknownCompartment1] + H2O [unknownCompartment1] + hexanesulfonate [unknownCompartment3] → ADP [unknownCompartment1] + H+ [unknownCompartment1] + hexanesulfonate [unknownCompartment1] + phosphate [unknownCompartment1]
   Genes: 511145.12.peg.967_org1 and 511145.12.peg.968_org1 and 511145.12.peg.970_org1

140. Mercury (Hg+2) ABC transporter (HG2abc_org1)
   ATP [unknownCompartment1] + H2O [unknownCompartment1] + Hg2+ [unknownCompartment1] → ADP [unknownCompartment1] + H+ [unknownCompartment1] + Hg2+ [unknownCompartment3] + phosphate [unknownCompartment1]
   Genes: 511145.12.peg.3568_org1 or 511145.12.peg.505_org1

141. L-histidine transport via ABC system (HISabc_org1)
   ATP [unknownCompartment1] + H2O [unknownCompartment1] + L-histidine [unknownCompartment3] → ADP [unknownCompartment1] + H+ [unknownCompartment1] + L-histidine [unknownCompartment1] + phosphate [unknownCompartment1]
   Genes: 511145.12.peg.2401_org1 and 511145.12.peg.2402_org1 and 511145.12.peg.2403_org1 and 511145.12.peg.2404_org1

142. 3- (3-Hydroxyphenyl)Propionate Transport via Proton Symport, Reversible into Caco 2 Cells (HPPPNte_org1)
   3-(3-hydroxy-phenyl)propionate [unknownCompartment3] + H+ [unknownCompartment3] ⇌ 3-(3-hydroxy-phenyl)propionate [unknownCompartment1] + H+ [unknownCompartment1]

143. Hypoxanthine transport irreversible (HYXNti_org1)
   Hypoxanthine [unknownCompartment3] → Hypoxanthine [unknownCompartment1]
   Genes: 511145.12.peg.2977_org1 or 511145.12.peg.3786_org1 or 511145.12.peg.3837_org1

144. L-idonate transport via proton symport, reversible (IDONt2r_org1)
   H+ [unknownCompartment3] + L-Idonate [unknownCompartment3] ⇌ H+ [unknownCompartment1] + L-Idonate [unknownCompartment1]
   Genes: 511145.12.peg.4396_org1

145. L-isoleucine transport via ABC system (ILEabc_org1)
   ATP [unknownCompartment1] + H2O [unknownCompartment1] + L-isoleucine [unknownCompartment3] → ADP [unknownCompartment1] + H+ [unknownCompartment1] + L-isoleucine [unknownCompartment1] + phosphate [unknownCompartment1]
   Genes: 511145.12.peg.3552_org1 and 511145.12.peg.3553_org1 and 511145.12.peg.3554_org1 and 511145.12.peg.3555_org1 and 511145.12.peg.3559_org1

146. L-isoleucine reversible transport via proton symport (ILEt2r_org1)
   H+ [unknownCompartment3] + L-isoleucine [unknownCompartment3] ⇌ H+ [unknownCompartment1] + L-isoleucine [unknownCompartment1]
   Genes: 511145.12.peg.417_org1

147. Indole transport via proton symport, reversible (INDOLEt2r_org1)
   H+ [unknownCompartment3] + Indole [unknownCompartment3] ⇌ H+ [unknownCompartment1] + Indole [unknownCompartment1]

148. Inosine Transport in via Proton Symport, Reversible (INSt2_org1)
   H+ [unknownCompartment3] + Inosine [unknownCompartment3] ⇌ H+ [unknownCompartment1] + Inosine [unknownCompartment1]
   Genes: 511145.12.peg.2490_org1 or 511145.12.peg.3060_org1

149. isethionate transport via ABC system (ISETACabc_org1)
   ATP [unknownCompartment1] + H2O [unknownCompartment1] + Isethionic acid [unknownCompartment3] → ADP [unknownCompartment1] + H+ [unknownCompartment1] + Isethionic acid [unknownCompartment1] + phosphate [unknownCompartment1]
   Genes: 511145.12.peg.967_org1 and 511145.12.peg.968_org1 and 511145.12.peg.970_org1

150. lactose transport via ABC system (import) (LCTSabc_org1)
   ATP [unknownCompartment1] + H2O [unknownCompartment1] + Lactose [unknownCompartment3] → ADP [unknownCompartment1] + H+ [unknownCompartment1] + Lactose [unknownCompartment1] + phosphate [unknownCompartment1]

151. Lactose transport via proton symport (LCTSt_org1)
   H+ [unknownCompartment3] + Lactose [unknownCompartment3] ⇌ H+ [unknownCompartment1] + Lactose [unknownCompartment1]
   Genes: 511145.12.peg.351_org1

152. L-cysteate transport via ABC system (LCYSTabc_org1)
   L-cysteate(1-) [unknownCompartment3] + ATP [unknownCompartment1] + H2O [unknownCompartment1] → L-cysteate(1-) [unknownCompartment1] + ADP [unknownCompartment1] + H+ [unknownCompartment1] + phosphate [unknownCompartment1]
   Genes: 511145.12.peg.967_org1 and 511145.12.peg.968_org1 and 511145.12.peg.970_org1

153. L-leucine transport via ABC system (LEUabc_org1)
   ATP [unknownCompartment1] + H2O [unknownCompartment1] + L-leucine [unknownCompartment3] → ADP [unknownCompartment1] + H+ [unknownCompartment1] + L-leucine [unknownCompartment1] + phosphate [unknownCompartment1]
   Genes: 511145.12.peg.3552_org1 and 511145.12.peg.3553_org1 and 511145.12.peg.3554_org1 and 511145.12.peg.3555_org1 and 511145.12.peg.3556_org1 and 511145.12.peg.3559_org1

154. L-leucine reversible transport via proton symport (LEUt2r_org1)
   H+ [unknownCompartment3] + L-leucine [unknownCompartment3] ⇌ H+ [unknownCompartment1] + L-leucine [unknownCompartment1]
   Genes: 511145.12.peg.417_org1

155. L-Lactate Reversible Transport via Proton Symport (L_LACt2r_org1)
   H+ [unknownCompartment3] + (S)-lactate [unknownCompartment3] ⇌ H+ [unknownCompartment1] + (S)-lactate [unknownCompartment1]
   Genes: 511145.12.peg.3722_org1

156. na1[c]/malate symporter (MALNAt_org1)
   (S)-malate(2-) [unknownCompartment3] + Sodium [unknownCompartment3] ⇌ (S)-malate(2-) [unknownCompartment1] + Sodium [unknownCompartment1]
   Genes: 511145.12.peg.796_org1

157. maltohexaose transport via ABC system (MALTHXabc_org1)
   ATP [unknownCompartment1] + H2O [unknownCompartment1] + Maltohexaose [unknownCompartment3] → ADP [unknownCompartment1] + H+ [unknownCompartment1] + Maltohexaose [unknownCompartment1] + phosphate [unknownCompartment1]
   Genes: 511145.12.peg.3843_org1 or (511145.12.peg.4147_org1 and 511145.12.peg.4148_org1 and 511145.12.peg.4149_org1 and 511145.12.peg.4150_org1 and 511145.12.peg.4151_org1)

158. Maltotriose transport via ABC system (MALTTRabc_org1)
   ATP [unknownCompartment1] + H2O [unknownCompartment1] + maltotriose [unknownCompartment3] → ADP [unknownCompartment1] + H+ [unknownCompartment1] + maltotriose [unknownCompartment1] + phosphate [unknownCompartment1]
   Genes: 511145.12.peg.3843_org1 or (511145.12.peg.4147_org1 and 511145.12.peg.4148_org1 and 511145.12.peg.4149_org1 and 511145.12.peg.4150_org1 and 511145.12.peg.4151_org1)

159. maltose transport via ABC system (MALTabc_org1)
   ATP [unknownCompartment1] + H2O [unknownCompartment1] + Maltose [unknownCompartment3] → ADP [unknownCompartment1] + H+ [unknownCompartment1] + Maltose [unknownCompartment1] + phosphate [unknownCompartment1]
   Genes: (511145.12.peg.1374_org1 and 511145.12.peg.1375_org1) or 511145.12.peg.3843_org1 or (511145.12.peg.4147_org1 and 511145.12.peg.4148_org1 and 511145.12.peg.4149_org1 and 511145.12.peg.4150_org1 and 511145.12.peg.4151_org1)

160. maltose transport via PEP:Pyr PTS (MALTpts_org1)
   Maltose [unknownCompartment3] + Phosphoenolpyruvate [unknownCompartment1] → Maltose 6-phosphate [unknownCompartment1] + pyruvate [unknownCompartment1]
   Genes: (511145.12.peg.1692_org1 and 511145.12.peg.2481_org1) or (511145.12.peg.1692_org1 and 511145.12.peg.2510_org1) or (511145.12.peg.1692_org1 and 511145.12.peg.4069_org1) or (511145.12.peg.2481_org1 and 511145.12.peg.2510_org1 and 511145.12.peg.3804_org1 and 511145.12.peg.3805_org1 and 511145.12.peg.4069_org1) or (511145.12.peg.2481_org1 and 511145.12.peg.3804_org1 and 511145.12.peg.3805_org1) or (511145.12.peg.2510_org1 and 511145.12.peg.3804_org1 and 511145.12.peg.3805_org1) or (511145.12.peg.3804_org1 and 511145.12.peg.3805_org1 and 511145.12.peg.4069_org1) or 511145.12.peg.3843_org1 or 511145.12.peg.4151_org1

161. L malate transport in via proton symport (MALt2_org1)
   H+ [unknownCompartment3] + (S)-malate(2-) [unknownCompartment3] → H+ [unknownCompartment1] + (S)-malate(2-) [unknownCompartment1]
   Genes: 511145.12.peg.796_org1

162. Mannose-6-phosphate transport via phosphate antiport (MAN6Pt6_2_org1)
   D-Mannose 6-phosphate [unknownCompartment3] + 2 phosphate [unknownCompartment1] → D-Mannose 6-phosphate [unknownCompartment1] + 2 phosphate [unknownCompartment3]
   Genes: 511145.12.peg.3788_org1

163. mannotriose transport via ABC transporter (MANTRabc_org1)
   ATP [unknownCompartment1] + H2O [unknownCompartment1] + mannotriose (beta-1,4) [unknownCompartment3] → ADP [unknownCompartment1] + H+ [unknownCompartment1] + mannotriose (beta-1,4) [unknownCompartment1] + phosphate [unknownCompartment1]

164. mannose transport via ABC transporter (MANabc_org1)
   ATP [unknownCompartment1] + H2O [unknownCompartment1] + D-Mannose [unknownCompartment3] → ADP [unknownCompartment1] + H+ [unknownCompartment1] + D-Mannose [unknownCompartment1] + phosphate [unknownCompartment1]

165. D-mannose transport via PEP:Pyr PTS (MANpts_org1)
   D-Mannose [unknownCompartment3] + Phosphoenolpyruvate [unknownCompartment1] → D-Mannose 6-phosphate [unknownCompartment1] + pyruvate [unknownCompartment1]
   Genes: (511145.12.peg.1894_org1 and 511145.12.peg.1895_org1 and 511145.12.peg.1896_org1 and 511145.12.peg.4069_org1) or (511145.12.peg.1894_org1 and 511145.12.peg.1895_org1 and 511145.12.peg.2481_org1) or (511145.12.peg.1894_org1 and 511145.12.peg.1895_org1 and 511145.12.peg.2510_org1)

166. melibiose transport via ABC system (import) (MELIBabc_org1)
   ATP [unknownCompartment1] + H2O [unknownCompartment1] + Melibiose [unknownCompartment3] → ADP [unknownCompartment1] + H+ [unknownCompartment1] + Melibiose [unknownCompartment1] + phosphate [unknownCompartment1]

167. Melibiose transport in via symport, reversible (MELIBt2r_org1)
   H+ [unknownCompartment3] + Melibiose [unknownCompartment3] ⇌ H+ [unknownCompartment1] + Melibiose [unknownCompartment1]
   Genes: 511145.12.peg.4251_org1

168. L-methionyl-L-alanine transport via ABC system (METALAabc_org1)
   ATP [unknownCompartment1] + H2O [unknownCompartment1] + L-methionyl-L-alanine [unknownCompartment3] → ADP [unknownCompartment1] + H+ [unknownCompartment1] + L-methionyl-L-alanine [unknownCompartment1] + phosphate [unknownCompartment1]
   Genes: (511145.12.peg.1293_org1 and 511145.12.peg.1295_org1 and 511145.12.peg.1296_org1 and 511145.12.peg.1297_org1) or 511145.12.peg.1554_org1 or 511145.12.peg.2267_org1 or 511145.12.peg.3657_org1 or 511145.12.peg.463_org1 or 511145.12.peg.857_org1

169. D-methionine transport via ABC system (METDabc_org1)
   ATP [unknownCompartment1] + H2O [unknownCompartment1] + D-Methionine [unknownCompartment3] → ADP [unknownCompartment1] + H+ [unknownCompartment1] + D-Methionine [unknownCompartment1] + phosphate [unknownCompartment1]
   Genes: (511145.12.peg.205_org1 and 511145.12.peg.206_org1) or (511145.12.peg.206_org1 and 511145.12.peg.3781_org1)

170. L-methionine S-oxide transport via ABC system (METSOX1abc_org1)
   ATP [unknownCompartment1] + H2O [unknownCompartment1] + L-Methionine Sulfoxide [unknownCompartment3] → ADP [unknownCompartment1] + H+ [unknownCompartment1] + L-Methionine Sulfoxide [unknownCompartment1] + phosphate [unknownCompartment1]
   Genes: (511145.12.peg.205_org1 and 511145.12.peg.206_org1) or (511145.12.peg.206_org1 and 511145.12.peg.3781_org1)

171. L-methionine-S-oxide reductase, reversible (METSOXR1r_org1)
   L-Methionine Sulfoxide + Reduced thioredoxin ⇌ H2O + L-methionine + Oxidized thioredoxin  (unknownCompartment1)
   Genes: 511145.12.peg.4351_org1

172. L-methionine R-oxide transport via ABC system (METSOX2abc_org1)
   ATP [unknownCompartment1] + H2O [unknownCompartment1] + L-methionine-R-sulfoxide [unknownCompartment3] → ADP [unknownCompartment1] + H+ [unknownCompartment1] + L-methionine-R-sulfoxide [unknownCompartment1] + phosphate [unknownCompartment1]
   Genes: (511145.12.peg.205_org1 and 511145.12.peg.206_org1) or (511145.12.peg.206_org1 and 511145.12.peg.3781_org1)

173. L-methionine transport via ABC system (METabc_org1)
   ATP [unknownCompartment1] + H2O [unknownCompartment1] + L-methionine [unknownCompartment3] → ADP [unknownCompartment1] + H+ [unknownCompartment1] + L-methionine [unknownCompartment1] + phosphate [unknownCompartment1]
   Genes: (511145.12.peg.205_org1 and 511145.12.peg.206_org1) or (511145.12.peg.206_org1 and 511145.12.peg.3781_org1)

174. mannitol transport via PEP:Pyr PTS (MNLpts_org1)
   D-Mannitol [unknownCompartment3] + Phosphoenolpyruvate [unknownCompartment1] → D-Mannitol 1-phosphate [unknownCompartment1] + pyruvate [unknownCompartment1]
   Genes: (511145.12.peg.2481_org1 and 511145.12.peg.3717_org1) or (511145.12.peg.2510_org1 and 511145.12.peg.3717_org1) or (511145.12.peg.3717_org1 and 511145.12.peg.4069_org1)

175. manganese transport in via proton symport (MNt2_org1)
   H+ [unknownCompartment3] + Mn2+ [unknownCompartment3] → H+ [unknownCompartment1] + Mn2+ [unknownCompartment1]
   Genes: 511145.12.peg.2489_org1

176. MOPS transport via ABC system (MOPSabc_org1)
   ATP [unknownCompartment1] + H2O [unknownCompartment1] + 3-(n-Morpholino)Propanesulfonic Acid [unknownCompartment3] → ADP [unknownCompartment1] + H+ [unknownCompartment1] + 3-(n-Morpholino)Propanesulfonic Acid [unknownCompartment1] + phosphate [unknownCompartment1]
   Genes: 511145.12.peg.967_org1 and 511145.12.peg.968_org1 and 511145.12.peg.970_org1

177. methanesulfonate transport via ABC system (periplasm) (MSO3abc_org1)
   ATP [unknownCompartment1] + H2O [unknownCompartment1] + methanesulfonate [unknownCompartment3] → ADP [unknownCompartment1] + H+ [unknownCompartment1] + methanesulfonate [unknownCompartment1] + phosphate [unknownCompartment1]
   Genes: 511145.12.peg.967_org1 and 511145.12.peg.968_org1 and 511145.12.peg.970_org1

178. Nicotinic acid transport by proton symport reversible (NACt2r_org1)
   H+ [unknownCompartment1] + Nicotinate [unknownCompartment1] ⇌ H+ [unknownCompartment3] + Nicotinate [unknownCompartment3]

179. sodium transport out via proton antiport (NAt3_org1)
   H+ [unknownCompartment3] + Sodium [unknownCompartment1] → H+ [unknownCompartment1] + Sodium [unknownCompartment3]
   Genes: 511145.12.peg.16_org1

180. Transport of Ammonium ion (NH4tb_org1)
   Ammonium [unknownCompartment3] ⇌ Ammonium [unknownCompartment1]
   Genes: 511145.12.peg.470_org1

181. NMN permease (NMNP_org1)
   NMN [unknownCompartment3] → NMN [unknownCompartment1]
   Genes: 511145.12.peg.776_org1

182. nitrate transport in via proton symport (NO3t2_org1)
   H+ [unknownCompartment3] + Nitrate [unknownCompartment3] → H+ [unknownCompartment1] + Nitrate [unknownCompartment1]
   Genes: 511145.12.peg.1275_org1 or 511145.12.peg.1535_org1

183. O2 Transport (Diffusion) (O2t_org1)
   O2 [unknownCompartment3] ⇌ O2 [unknownCompartment1]

184. Octadecanoate transport via proton symport (OCDCAt2_org1)
   H+ [unknownCompartment3] + octadecanoate (n-C18:0) [unknownCompartment3] → H+ [unknownCompartment1] + octadecanoate (n-C18:0) [unknownCompartment1]
   Genes: 511145.12.peg.2440_org1

185. Fatty Acid Transport via Diffusion (OCDCAtr_org1)
   octadecanoate (n-C18:0) [unknownCompartment3] ⇌ octadecanoate (n-C18:0) [unknownCompartment1]

186. phenylacetate transport in via proton symporter (PACt2r_org1)
   H+ [unknownCompartment3] + phenylacetate [unknownCompartment3] ⇌ H+ [unknownCompartment1] + phenylacetate [unknownCompartment1]

187. Lead (Pb+2) ABC transporter (PBt_org1)
   ATP [unknownCompartment1] + H2O [unknownCompartment1] + Lead [unknownCompartment1] → ADP [unknownCompartment1] + H+ [unknownCompartment1] + Lead [unknownCompartment3] + phosphate [unknownCompartment1]
   Genes: 511145.12.peg.3568_org1 or 511145.12.peg.505_org1

188. L-phenylalanine reversible transport via proton symport (PHEt2r_org1)
   H+ [unknownCompartment3] + L-phenylalanine [unknownCompartment3] ⇌ H+ [unknownCompartment1] + L-phenylalanine [unknownCompartment1]
   Genes: 511145.12.peg.114_org1 and 511145.12.peg.600_org1

189. phosphate transport via ABC system (PIabc_org1)
   ATP [unknownCompartment1] + H2O [unknownCompartment1] + phosphate [unknownCompartment3] → ADP [unknownCompartment1] + H+ [unknownCompartment1] + 2 phosphate [unknownCompartment1]
   Genes: 511145.12.peg.3849_org1 and 511145.12.peg.3850_org1 and 511145.12.peg.3851_org1 and 511145.12.peg.3852_org1

190. Transport of Orthophosphate (PIt6b_org1)
   H+ [unknownCompartment3] + phosphate [unknownCompartment3] ⇌ H+ [unknownCompartment1] + phosphate [unknownCompartment1]
   Genes: 511145.12.peg.3082_org1 or 511145.12.peg.3594_org1

191. PIt7ir (PIt7ir_org1)
   3 Sodium [unknownCompartment3] + phosphate [unknownCompartment3] → 3 Sodium [unknownCompartment1] + phosphate [unknownCompartment1]
   Genes: 511145.12.peg.4133_org1

192. Pantothenate sodium symporter (PNTOt4_org1)
   Sodium [unknownCompartment3] + (R)-Pantothenate [unknownCompartment3] → Sodium [unknownCompartment1] + (R)-Pantothenate [unknownCompartment1]
   Genes: 511145.12.peg.3357_org1

193. Diphosphate export via proton symport (PPIt2e_org1)
   H+ [unknownCompartment1] + Diphosphate [unknownCompartment1] → H+ [unknownCompartment3] + Diphosphate [unknownCompartment3]
   Genes: 511145.12.peg.3082_org1 or 511145.12.peg.3594_org1

194. 3-phenylpropionate transport via proton symport, reversible (PPPNt2r_org1)
   H+ [unknownCompartment3] + Phenylpropanoate [unknownCompartment3] ⇌ H+ [unknownCompartment1] + Phenylpropanoate [unknownCompartment1]
   Genes: 511145.12.peg.2637_org1

195. Transport of Pyridoxamine via Diffusion (PYDAMtr_org1)
   Pyridoxamine [unknownCompartment3] ⇌ Pyridoxamine [unknownCompartment1]
   Genes: 511145.12.peg.1691_org1 or 511145.12.peg.2497_org1

196. Transport of Pyridoxine via Diffusion (PYDXNtr_org1)
   Pyridoxine [unknownCompartment3] ⇌ Pyridoxine [unknownCompartment1]
   Genes: 511145.12.peg.1691_org1 or 511145.12.peg.2497_org1

197. Transport of Pyridoxal (PYDXtr_org1)
   Pyridoxal [unknownCompartment3] ⇌ Pyridoxal [unknownCompartment1]
   Genes: 511145.12.peg.1691_org1 or 511145.12.peg.2497_org1

198. L-rhamnose transport via proton symport (RMNt2_org1)
   H+ [unknownCompartment3] + L-Rhamnose [unknownCompartment3] ⇌ H+ [unknownCompartment1] + L-Rhamnose [unknownCompartment1]
   Genes: 511145.12.peg.4023_org1

199. salicin transport via PEP:Pyr PTS (SALCpts_org1)
   Phosphoenolpyruvate [unknownCompartment1] + Salicin [unknownCompartment3] → pyruvate [unknownCompartment1] + Salicin 6-phosphate [unknownCompartment1]
   Genes: (511145.12.peg.2481_org1 and 511145.12.peg.3845_org1) or (511145.12.peg.2510_org1 and 511145.12.peg.3845_org1) or (511145.12.peg.3845_org1 and 511145.12.peg.4069_org1)

200. D sorbitol transport via PEPPyr PTS (SBTpts_org1)
   Phosphoenolpyruvate [unknownCompartment1] + D-glucitol [unknownCompartment3] → pyruvate [unknownCompartment1] + D-Sorbitol 6-phosphate [unknownCompartment1]
   Genes: (511145.12.peg.2481_org1 and 511145.12.peg.2793_org1 and 511145.12.peg.2794_org1 and 511145.12.peg.2795_org1) or (511145.12.peg.2510_org1 and 511145.12.peg.2793_org1 and 511145.12.peg.2794_org1 and 511145.12.peg.2795_org1) or (511145.12.peg.2793_org1 and 511145.12.peg.2794_org1 and 511145.12.peg.2795_org1 and 511145.12.peg.4069_org1)

201. L-serine reversible transport via proton symport (SERt2r_org1)
   H+ [unknownCompartment3] + L-serine [unknownCompartment3] ⇌ H+ [unknownCompartment1] + L-serine [unknownCompartment1]
   Genes: 511145.12.peg.2896_org1 or 511145.12.peg.2943_org1 or 511145.12.peg.3205_org1 or 511145.12.peg.3651_org1 or 511145.12.peg.4340_org1

202. spermidine transport via ABC system (SPMDabc_org1)
   ATP [unknownCompartment1] + H2O [unknownCompartment1] + Spermidine [unknownCompartment3] → ADP [unknownCompartment1] + H+ [unknownCompartment1] + phosphate [unknownCompartment1] + Spermidine [unknownCompartment1]
   Genes: (511145.12.peg.1169_org1 and 511145.12.peg.1170_org1 and 511145.12.peg.1171_org1 and 511145.12.peg.1172_org1 and 511145.12.peg.883_org1 and 511145.12.peg.884_org1 and 511145.12.peg.885_org1) or (511145.12.peg.1505_org1 and 511145.12.peg.1506_org1 and 511145.12.peg.1507_org1 and 511145.12.peg.1508_org1 and 511145.12.peg.883_org1 and 511145.12.peg.884_org1 and 511145.12.peg.885_org1)

203. sucrose transport via PEP:Pyr PTS (SUCpts_org1)
   Phosphoenolpyruvate [unknownCompartment1] + Sucrose [unknownCompartment3] → pyruvate [unknownCompartment1] + Sucrose 6-phosphate [unknownCompartment1]
   Genes: (511145.12.peg.2481_org1 and 511145.12.peg.2524_org1) or (511145.12.peg.2510_org1 and 511145.12.peg.2524_org1) or (511145.12.peg.2524_org1 and 511145.12.peg.4069_org1)

204. sulfoacetate transport via ABC system (SULFACabc_org1)
   ATP [unknownCompartment1] + H2O [unknownCompartment1] + sulfoacetate [unknownCompartment3] → ADP [unknownCompartment1] + H+ [unknownCompartment1] + phosphate [unknownCompartment1] + sulfoacetate [unknownCompartment1]
   Genes: 511145.12.peg.967_org1 and 511145.12.peg.968_org1 and 511145.12.peg.970_org1

205. taurine transport via ABC system (TAURabc_org1)
   ATP [unknownCompartment1] + H2O [unknownCompartment1] + Taurine [unknownCompartment3] → ADP [unknownCompartment1] + H+ [unknownCompartment1] + phosphate [unknownCompartment1] + Taurine [unknownCompartment1]
   Genes: (511145.12.peg.376_org1 and 511145.12.peg.377_org1 and 511145.12.peg.378_org1) or (511145.12.peg.967_org1 and 511145.12.peg.968_org1 and 511145.12.peg.970_org1)